Lactobacillus reuteri strain 601l (Tjmoutinho/Lactobacillus): One carbon pool by folate
Organism: Limosilactobacillus reuteri
11 reactions and 10 genes.
The model file names no subsystems; reactions are grouped by the subsystem or pathway that their identifiers have in BiGG, VMH, KEGG or MetaCyc, so a group may be only a fragment of its pathway.

1. 5-methyltetrahydrofolate:NADP+ oxidoreductase, EC 1.5.1.20
   NADP + 5-Methyltetrahydrofolate <-> NADPH + H+ + 5-10-Methylenetetrahydrofolate  (cytosol)
   Genes: 1598_._321_._peg_._1456

2. 5,10-methylenetetrahydrofolate:NADP+ oxidoreductase, EC 1.5.1.5
   NADP + 5-10-Methylenetetrahydrofolate <-> NADPH + 5-10-Methenyltetrahydrofolate  (cytosol)
   Genes: (1598_._321_._peg_._1092 or 1598_._321_._peg_._1457 or 1598_._321_._peg_._1458) and (1598_._321_._peg_._1092 or 1598_._321_._peg_._1457 or 1598_._321_._peg_._1458)

3. 5,10-Methenyltetrahydrofolate 5-hydrolase(decyclizing), EC 3.5.4.9
   H2O + 5-10-Methenyltetrahydrofolate <-> H+ + 10-Formyltetrahydrofolate  (cytosol)
   Genes: 1598_._321_._peg_._915 or ((1598_._321_._peg_._1092 or 1598_._321_._peg_._1457 or 1598_._321_._peg_._1458) and (1598_._321_._peg_._1092 or 1598_._321_._peg_._1457 or 1598_._321_._peg_._1458))

4. Formate:tetrahydrofolate ligase (ADP-forming), EC 6.3.4.3
   ATP + Formate + Tetrahydrofolate <-> ADP + Phosphate + 10-Formyltetrahydrofolate  (cytosol)
   Genes: 1598_._321_._peg_._915

5. rxn03005, EC 2.1.2.2
   2 H+ + Tetrahydrofolate + N-Formyl-GAR <-> H2O + 5-10-Methenyltetrahydrofolate + GAR  (cytosol)
   Genes: 1598_._321_._peg_._1893 or 1598_._321_._peg_._933

6. S-Aminomethyldihydrolipoylprotein:(6S)-tetrahydrofolate aminomethyltransferase (ammonia-forming), EC 2.1.2.10
   H2O + 5-10-Methenyltetrahydrofolate <-> H+ + 5-Formyltetrahydrofolate  (cytosol)
   Genes: 1598_._321_._peg_._1893 or 1598_._321_._peg_._933

7. 5-Formyltetrahydrofolate:L-glutamate N-formiminotransferase, EC 2.1.2.5
   L-Glutamate + 5-Formyltetrahydrofolate <-> H+ + Tetrahydrofolate + N-Formyl-L-glutamate  (cytosol)
   Genes: 1598_._321_._peg_._1080

8. 5,6,7,8-Tetrahydrofolate:NADP+ oxidoreductase, EC 1.5.1.3
   NADP + Tetrahydrofolate <-> NADPH + H+ + Dihydrofolate  (cytosol)
   Genes: 1598_._321_._peg_._2181

9. Dihydrofolate:NADP+ oxidoreductase, EC 1.5.1.3
   NADP + Dihydrofolate <-> NADPH + H+ + Folate  (cytosol)
   Genes: 1598_._321_._peg_._2181

10. 5-Formyltetrahydrofolate cyclo-ligase (ADP-forming), EC 6.3.3.2
   ATP + 5-Formyltetrahydrofolate -> ADP + Phosphate + 5-10-Methenyltetrahydrofolate  (cytosol)
   Genes: 1598_._321_._peg_._859

11. 5-methyltetrahydrofolate:NAD+ oxidoreductase, EC 1.5.1.20
   NAD + 5-Methyltetrahydrofolate <-> NADH + H+ + 5-10-Methylenetetrahydrofolate  (cytosol)
   Genes: 1598_._321_._peg_._1456

Genes: 1598_._321_._peg_._1456, 1598_._321_._peg_._1092, 1598_._321_._peg_._1457, 1598_._321_._peg_._1458, 1598_._321_._peg_._1080, 1598_._321_._peg_._915, 1598_._321_._peg_._859, 1598_._321_._peg_._1893, 1598_._321_._peg_._933, 1598_._321_._peg_._2181